One subsystem of Psychrobacter_sp__S10_bc08__testmultiplegenomes_RAST_fbamodel_SEED_model (TheMEMOLab/SalmonMicrobialGenomeAtlas_SMGA), a genome-scale metabolic model of Psychrobacter sp.: 13 reactions and 10 genes.
The model file names no subsystems; reactions are grouped by the subsystem or pathway that their identifiers have in BiGG, VMH, KEGG or MetaCyc, so a group may be only a fragment of its pathway.

reaction | equation | compartment | EC | gene rule | PMID
2 amino 4 hydroxy 6 D erythro 1 2 3 trihydroxypropyl 7 8 dihydropteridine glycolaldehyde lyase | Dihydroneopterin <=> Glycolaldehyde + 6-hydroxymethyl dihydropterin | cytosol_0 | 4.1.2.25 | Psychrobacter_sp._S10_bc08__testmultiplegenomes.RAST.CDS.2451 | -
ATP 2 amino 4 hydroxy 6 hydroxymethyl 7 8 dihydropteridine 6 pyrophosphotransferase | ATP + 6-hydroxymethyl dihydropterin => AMP + H+ + 2-Amino-4-hydroxy-6-hydroxymethyl-7-8-dihydropteridinediphosphate | cytosol_0 | 2.7.6.3 | Psychrobacter_sp._S10_bc08__testmultiplegenomes.RAST.CDS.664 | -
2 amino 4 hydroxy 6 hydroxymethyl 7 8 dihydropteridine diphosphate 4 aminobenzoate 2 amino 4 hydroxydihydropteridine 6 methenyltransferase | ABEE + 2-Amino-4-hydroxy-6-hydroxymethyl-7-8-dihydropteridinediphosphate => PPi + H+ + Dihydropteroate | cytosol_0 | 2.5.1.15 | Psychrobacter_sp._S10_bc08__testmultiplegenomes.RAST.CDS.1330 or Psychrobacter_sp._S10_bc08__testmultiplegenomes.RAST.CDS.664 | -
2 amino 4 hydroxy 6 hydroxymethyl 7 8 dihydropteridine 4 aminobenzoate 2 amino 4 hydroxydihydropteridine 6 methenyltransferase | ABEE + 6-hydroxymethyl dihydropterin <=> H2O + Dihydropteroate | cytosol_0 | 2.5.1.15 | Psychrobacter_sp._S10_bc08__testmultiplegenomes.RAST.CDS.1330 or Psychrobacter_sp._S10_bc08__testmultiplegenomes.RAST.CDS.664 | -
7,8-dihydropteroate:L-glutamate ligase (ADP-forming) | ATP + L-Glutamate + Dihydropteroate => ADP + Phosphate + H+ + Dihydrofolate | cytosol_0 | 6.3.2.12, 6.3.2.17 | Psychrobacter_sp._S10_bc08__testmultiplegenomes.RAST.CDS.203 and Psychrobacter_sp._S10_bc08__testmultiplegenomes.RAST.CDS.203 | -
5 6 7 8 tetrahydrobiopterin NAD plus oxidoreductase | NADH + H+ + Dihydrobiopterin <=> NAD + Tetrahydrobiopterin | cytosol_0 | 1.5.1.34, 1.6.99.7 | Psychrobacter_sp._S10_bc08__testmultiplegenomes.RAST.CDS.1419 | -
5 6 7 8 tetrahydrobiopterin NADP plus oxidoreductase | NADPH + H+ + Dihydrobiopterin <=> NADP + Tetrahydrobiopterin | cytosol_0 | 1.5.1.34 | Psychrobacter_sp._S10_bc08__testmultiplegenomes.RAST.CDS.1419 | -
chorismate:L-glutamine aminotransferase | L-Glutamine + Chorismate <=> L-Glutamate + ADC | cytosol_0 | 2.6.1.85 | Psychrobacter_sp._S10_bc08__testmultiplegenomes.RAST.CDS.2163 or Psychrobacter_sp._S10_bc08__testmultiplegenomes.RAST.CDS.1128 | -
4-amino-4-deoxychorismate pyruvate-lyase | ADC => Pyruvate + H+ + ABEE | cytosol_0 | 4.1.3.38 | Psychrobacter_sp._S10_bc08__testmultiplegenomes.RAST.CDS.635 | -
GTP 8 9 hydrolase | H2O + GTP => Formamidopyrimidine nucleoside triphosphate | cytosol_0 | 3.5.4.16 | Psychrobacter_sp._S10_bc08__testmultiplegenomes.RAST.CDS.2180 | -
formamidopyrimidine nucleoside triphosphate amidohydrolase | H2O + Formamidopyrimidine nucleoside triphosphate <=> Formate + H+ + 2,5-Diaminopyrimidine nucleoside triphosphate | cytosol_0 | 3.5.4.16 | Psychrobacter_sp._S10_bc08__testmultiplegenomes.RAST.CDS.2180 | -
2 5 Diaminopyrimidine nucleoside triphosphate mutase | 2,5-Diaminopyrimidine nucleoside triphosphate <=> 2,5-Diamino-6-(5'-triphosphoryl-3',4'-trihydroxy-2'-oxopentyl)- amino-4-oxopyrimidine | cytosol_0 | 3.5.4.16 | Psychrobacter_sp._S10_bc08__testmultiplegenomes.RAST.CDS.2180 | -
2 Amino 4 hydroxy 6 erythro 1 2 3 trihydroxypropyl dihydropteridine triphosphate hydrolase | 2,5-Diamino-6-(5'-triphosphoryl-3',4'-trihydroxy-2'-oxopentyl)- amino-4-oxopyrimidine => H2O + 7,8-Dihydroneopterin 3'-triphosphate | cytosol_0 | 3.5.4.16 | Psychrobacter_sp._S10_bc08__testmultiplegenomes.RAST.CDS.2581 or Psychrobacter_sp._S10_bc08__testmultiplegenomes.RAST.CDS.2180 | -

Genes: Psychrobacter_sp._S10_bc08__testmultiplegenomes.RAST.CDS.1330, Psychrobacter_sp._S10_bc08__testmultiplegenomes.RAST.CDS.664, Psychrobacter_sp._S10_bc08__testmultiplegenomes.RAST.CDS.2451, Psychrobacter_sp._S10_bc08__testmultiplegenomes.RAST.CDS.2581, Psychrobacter_sp._S10_bc08__testmultiplegenomes.RAST.CDS.2180, Psychrobacter_sp._S10_bc08__testmultiplegenomes.RAST.CDS.1419, Psychrobacter_sp._S10_bc08__testmultiplegenomes.RAST.CDS.635, Psychrobacter_sp._S10_bc08__testmultiplegenomes.RAST.CDS.2163, Psychrobacter_sp._S10_bc08__testmultiplegenomes.RAST.CDS.1128, Psychrobacter_sp._S10_bc08__testmultiplegenomes.RAST.CDS.203

Subsystem: Folate biosynthesis